NAD metabolism in Escherichia coli MP021017 1
Subsystem of AGORA2 Escherichia coli MP021017 1, a genome-scale metabolic model of Escherichia coli MP021017 1, version 2.01. It holds 20 reactions and 27 genes.

1. L-aspartate oxidase, EC 1.4.3.16
   L-aspartate + H2O + O2 -> Hydrogen peroxide + Ammonium + Oxaloacetate  (cytosol)
   Genes: ECMP0210171_RS15840 or WP_001094499.1
   MetaNetX MNXR81763

2. L-aspartate oxidase, EC 1.4.3.16
   L-aspartate + Fumarate -> H+ + Iminoaspartate + Succinate  (cytosol)

3. quinolinate synthase, EC 4.1.99.-
   Dihydroxyacetone phosphate + Iminoaspartate -> 2 H2O + phosphate + quinolinate(2-)  (cytosol)
   Genes: 1116057.3.874.peg
   MetaNetX MNXR84092

4. Nicotinate-Nucleotide Diphosphorylase (Carboxylating), EC 2.4.2.19
   2 H+ + 5-Phospho-alpha-D-ribose 1-diphosphate + quinolinate(2-) -> CO2 + Nicotinate D-ribonucleotide + Diphosphate  (cytosol)
   Genes: 1116057.3.313.peg
   Rhea 12736; KEGG R03348; MetaNetX MNXR101980

5. Nicotinate-Nucleotide Adenylyltransferase, EC 2.7.7.1, 2.7.7.18
   ATP + H+ + Nicotinate D-ribonucleotide -> Deamino-NAD+ + Diphosphate  (cytosol)
   Genes: 1116057.3.777_4.peg
   Rhea 22863; KEGG R03005; MetaNetX MNXR101978

6. NAD synthase (nh3), EC 6.3.1.5, 6.3.5.1
   ATP + Deamino-NAD+ + Ammonium -> AMP + H+ + NAD+ + Diphosphate  (cytosol)
   Genes: 1116057.3.2161.peg
   Rhea 21191; KEGG R00189; MetaNetX MNXR101897

7. NAD Synthase (Glutamine-Hydrolysing), EC 6.3.5.1
   ATP + Deamino-NAD+ + L-glutamine + H2O -> AMP + L-glutamate + H+ + NAD+ + Diphosphate  (cytosol)
   Genes: WP_001410836.1
   Rhea 24387; KEGG R00257; MetaNetX MNXR97678

8. Nicotinate-nucleotide dimethylbenzimidazole phosphoribosyltransferase, EC 2.4.2.21
   5,6-Dimethylbenzimidazole + Nicotinate D-ribonucleotide -> N1-(5-Phospho-alpha-D-ribosyl)-5,6-dimethylbenzimidazole + H+ + Nicotinate  (cytosol)
   Genes: WP_001166160.1 or ECMP0210171_RS12390
   MetaNetX MNXR3837

9. NAPRTase, EC 2.4.2.11
   H+ + Nicotinate + 5-Phospho-alpha-D-ribose 1-diphosphate -> Nicotinate D-ribonucleotide + Diphosphate  (cytosol)
   Genes: WP_001295348.1 or ECMP0210171_RS05540
   MetaNetX MNXR101910

10. Nicotinate D-Ribonucleotide Phosphohydrolase, EC 3.1.3.-, 3.1.3.5
   H2O + Nicotinate D-ribonucleotide -> Nicotinate D-ribonucleoside + phosphate  (cytosol)
   Genes: ECMP0210171_RS02480
   Rhea 30938; KEGG R03346; MetaNetX MNXR102027

11. nucleotide phosphatase, EC 2.4.2.1
   H+ + Nicotinate + alpha-D-Ribose 1-phosphate <-> Nicotinate D-ribonucleoside + phosphate  (cytosol)
   Genes: ECMP0210171_RS00935 or (WP_000224877.1 or WP_001410720.1)
   MetaNetX MNXR3856

12. L-aspartate oxidase, EC 1.4.3.16
   L-aspartate + O2 -> Hydrogen peroxide + H+ + Iminoaspartate  (cytosol)
   Genes: 1116057.3.3146.peg
   MetaNetX MNXR81767

13. NAD Kinase, EC 2.7.1.23
   ATP + NAD+ -> ADP + H+ + NADP+  (cytosol)
   Genes: ECMP0210171_RS16065
   Rhea 18632; KEGG R00104; MetaNetX MNXR101882

14. NAD kinase (dTTP), EC 2.7.1.23
   dTTP + NAD+ -> dTDP + H+ + NADP+  (cytosol)
   Genes: ECMP0210171_RS16065
   MetaNetX MNXR94325

15. NADP phosphatase, EC 3.1.3.-, 3.1.3.1, 3.1.3.2
   H2O + NADP+ -> NAD+ + phosphate  (cytosol)
   Genes: WP_001301338.1

16. nicotinamide-nucleotide adenylyltransferase, EC 2.7.7.1, 2.7.7.18
   ATP + H+ + NMN -> NAD+ + Diphosphate  (cytosol)
   Genes: ECMP0210171_RS00965 or ECMP0210171_RS03845
   Rhea 21363; KEGG R00137; MetaNetX MNXR95841

17. NMN phosphatase, EC 3.1.3.2
   ADP + H+ + NMN -> ATP + N-Ribosylnicotinamide  (cytosol)
   Genes: ECMP0210171_RS00965 or ECMP0210171_RS01155
   MetaNetX MNXR4644

18. Purine-Nucleoside Phosphorylase, EC 2.4.2.-, 2.4.2.1
   phosphate + N-Ribosylnicotinamide <-> H+ + Nicotinamide + alpha-D-Ribose 1-phosphate  (cytosol)
   Genes: ECMP0210171_RS00935 or (WP_000224877.1 or WP_001410720.1)
   KEGG R02294; MetaNetX MNXR103048

19. nicotinamidase, EC 3.5.1.19
   H2O + Nicotinamide -> Nicotinate + Ammonium  (cytosol)
   Genes: ECMP0210171_RS11020
   MetaNetX MNXR83458

20. NAD(P) transhydrogenase (B-specific), EC 1.6.1.1
   NAD+ + NADPH <-> NADH + NADP+  (cytosol)
   Genes: (WP_001120810.1 or ECMP0210171_RS23670) or ECMP0210171_RS09900 or (WP_000014036.1 or ECMP0210171_RS09895)
   MetaNetX MNXR3771

Genes: ECMP0210171_RS15840, WP_001094499.1, 1116057.3.3146.peg, ECMP0210171_RS16065, WP_001301338.1, 1116057.3.2161.peg, WP_001410836.1, WP_001295348.1, ECMP0210171_RS05540, ECMP0210171_RS00965, ECMP0210171_RS03845, ECMP0210171_RS01155, ECMP0210171_RS11020, 1116057.3.777_4.peg, WP_001166160.1, ECMP0210171_RS12390, 1116057.3.313.peg, ECMP0210171_RS00935, WP_000224877.1, WP_001410720.1, ECMP0210171_RS02480, 1116057.3.874.peg, WP_001120810.1, ECMP0210171_RS23670, ECMP0210171_RS09900, WP_000014036.1, ECMP0210171_RS09895